Histidine metabolism in Streptomyces albidoflavus
Subsystem of 1886.0 (lanl/friendlyNets), a genome-scale metabolic model of Streptomyces albidoflavus. It holds 16 reactions and 21 genes.
The model file names no subsystems; reactions are grouped by the subsystem or pathway that their identifiers have in BiGG, VMH, KEGG or MetaCyc, so a group may be only a fragment of its pathway.

- L-histidinol-phosphate + 2-Oxoglutarate <-> imidazole acetol-phosphate + L-Glutamate in the cytosol. 5-Amino-2-oxopentanoate:2-oxoglutarate aminotransferase (EC 2.6.1.9), encoded by QXQ25958.1 and QXQ24201.1.
- H2O + N-Formyl-L-glutamate <-> L-Glutamate + Formate in the cytosol. N-Formyl-L-glutamate amidohydrolase (EC 3.5.1.68), encoded by QXQ26799.1.
- ATP + PRPP -> Phosphoribosyl-ATP + PPi + H+ in the cytosol. 1-(5-phospho-D-ribosyl)-ATP:diphosphate phospho-alpha-D-ribosyl-transferase (EC 2.4.2.17), encoded by QXQ23661.1.
- H2O + Phosphoribosyl-ATP -> PPi + 2 H+ + Phosphoribosyl-AMP in the cytosol. Phosphoribosyl-ATP pyrophosphohydrolase (EC 3.6.1.31), encoded by QXQ23662.1.
- Phosphoribosyl-AMP + H2O <-> phosphoribosylformiminoaicar-phosphate in the cytosol. 1-(5-phospho-D-ribosyl)-AMP 1,6-hydrolase (EC 3.5.4.19), encoded by QXQ24193.1.
- H+ + phosphoribosylformiminoaicar-phosphate <-> phosphoribulosylformimino-AICAR-phosphate in the cytosol. N-(5'-Phospho-D-ribosylformimino)-5-amino-1- (5''-phospho-D-ribosyl)-4-imidazolecarboxamide ketol-isomerase (EC 5.3.1.16), encoded by QXQ24197.1.
- L-Glutamine + phosphoribulosylformimino-AICAR-phosphate -> D-erythro-imidazol-glycerol-phosphate + L-Glutamate + 2 H+ + AICAR in the cytosol. Imidazole-glycerol-3-phosphate synthase (EC 2.4.2.-, 4.1.3.-, 4.3.2.10), encoded by QXQ24195.1 or QXQ24198.1.
- D-erythro-imidazol-glycerol-phosphate -> H2O + imidazole acetol-phosphate in the cytosol. D-erythro-1-(Imidazol-4-yl)glycerol 3-phosphate hydro-lyase (EC 4.2.1.19), encoded by QXQ24200.1.
- H2O + L-histidinol-phosphate -> L-Histidinol + Phosphate in the cytosol. L-Histidinol-phosphate phosphohydrolase (EC 3.1.3.15), encoded by QXQ27123.1.
- NAD + L-Histidinol <-> L-Histidinal + NADH + H+ in the cytosol. L-Histidinol:NAD+ oxidoreductase (EC 1.1.1.23), encoded by QXQ24202.1.
- H2O + NAD + L-Histidinal -> NADH + 2 H+ + L-Histidine in the cytosol. L-Histidinal:NAD+ oxidoreductase (EC 1.1.1.23), encoded by QXQ24202.1.
- L-Histidine -> Urocanate + NH3 in the cytosol. L-histidine ammonia-lyase (urocanate-forming) (EC 4.3.1.3), encoded by QXQ24946.1.
- H+ + 4-Imidazolone-5-propanoate <-> H2O + Urocanate in the cytosol. 4,5-Dihydro-4-oxo-5-imidazolepropanoate hydro-lyase (EC 4.2.1.49), encoded by QXQ26211.1.
- 4-Imidazolone-5-propanoate + H2O + H+ -> N-Formimino-L-glutamate in the cytosol. 4-imidazolone-5-propanoate amidohydrolase (EC 3.5.2.7), encoded by QXQ26800.1.
- N-Formimino-L-glutamate + H2O <-> N-Formyl-L-glutamate + NH3 in the cytosol. N-Formimino-L-glutamate iminohydrolase (EC 3.5.3.13), encoded by QXQ28953.1.
- Imidazole acetaldehyde + H2O + NAD -> 4-Imidazoleacetate + NADH + 2 H+ in the cytosol. Imidazole acetaldehyde:NAD+ oxidoreductase (EC 1.2.1.3), encoded by QXQ28232.1 or QXQ24965.1 or QXQ25131.1 or QXQ24966.1 or QXQ28583.1.